bin26.mdl (vicru93/Community-scale-metabolic-modelling-in-AD): Glycerophospholipid metabolism
Organism: an organism or community that the file does not name
43 reactions and 24 genes.
The model file names no subsystems; reactions are grouped by the subsystem or pathway that their identifiers have in BiGG, VMH, KEGG or MetaCyc, so a group may be only a fragment of its pathway.

reaction | equation | compartment | EC | gene rule | PMID
rxn08296_c0: diacylglycerol kinase (n-C14:1) | ATP + 1,2-Diacyl-sn-glycerol ditetradec-7-enoyl => ADP + 1,2-ditetradec-7-enoyl-sn-glycerol 3-phosphate | cytosol | 2.7.1.107 | bin26.fa_assembly.RAST.CDS.528 and bin26.fa_assembly.RAST.CDS.528_mRNA | -
rxn09206_c0: Phosphatidylserine syntase (n-C14:0) | L-Serine + CDP-1,2-ditetradecanoylglycerol => CMP + 2 H+ + phosphatidylserine ditetradecanoyl | cytosol | 2.7.8.8 | bin26.fa_assembly.RAST.CDS.1495_mRNA and bin26.fa_assembly.RAST.CDS.644 and bin26.fa_assembly.RAST.CDS.1495 and bin26.fa_assembly.RAST.CDS.644_mRNA | -
rxn09198_c0: Phosphatidylserine decarboxylase (n-C14:0) | 2 H+ + phosphatidylserine ditetradecanoyl => CO2 + phosphatidylethanolamine ditetradecanoyl | cytosol | 4.1.1.65 | bin26.fa_assembly.RAST.CDS.1496 and bin26.fa_assembly.RAST.CDS.1496_mRNA | -
rxn09209_c0: Phosphatidylserine syntase (n-C16:1) | L-Serine + CDP-1,2-dihexadec-9-enoylglycerol => CMP + 2 H+ + phosphatidylserine dihexadec-9-enoyl | cytosol | 2.7.8.8 | bin26.fa_assembly.RAST.CDS.1495_mRNA and bin26.fa_assembly.RAST.CDS.644 and bin26.fa_assembly.RAST.CDS.1495 and bin26.fa_assembly.RAST.CDS.644_mRNA | -
rxn09201_c0: Phosphatidylserine decarboxylase (n-C16:1) | 2 H+ + phosphatidylserine dihexadec-9-enoyl => CO2 + phosphatidylethanolamine dihexadec-9enoyl | cytosol | 4.1.1.65 | bin26.fa_assembly.RAST.CDS.1496 and bin26.fa_assembly.RAST.CDS.1496_mRNA | -
rxn00614_c0: sn-Glycerol-3-phosphate:oxygen 2-oxidoreductase | O2 + Glycerol-3-phosphate => H2O2 + Glycerone-phosphate | cytosol | 1.1.3.21 | bin26.fa_assembly.RAST.CDS.2135 and bin26.fa_assembly.RAST.CDS.2135_mRNA | -
rxn00612_c0: sn-Glycerol-3-phosphate:NADP+ 2-oxidoreductase | NADP + Glycerol-3-phosphate <=> NADPH + H+ + Glycerone-phosphate | cytosol | 1.1.1.94 | bin26.fa_assembly.RAST.CDS.1423_mRNA and bin26.fa_assembly.RAST.CDS.1423 | -
rxn00611_c0: sn-Glycerol-3-phosphate:NAD+ 2-oxidoreductase | NAD + Glycerol-3-phosphate <=> NADH + H+ + Glycerone-phosphate | cytosol | 1.1.1.8, 1.1.1.94 | bin26.fa_assembly.RAST.CDS.1423_mRNA and bin26.fa_assembly.RAST.CDS.1423 | -
rxn08551_c0: glycerol-3-phosphate acyltransferase (C18:0) | H+ + Glycerol-3-phosphate + Octadecanoyl-ACP => ACP + 1-octadecanoyl-sn-glycerol 3-phosphate | cytosol | 2.3.1.15 | bin26.fa_assembly.RAST.CDS.1422 and bin26.fa_assembly.RAST.CDS.1422_mRNA | -
rxn08088_c0: 1-octadecanoyl-sn-glycerol 3-phosphate O-acyltransferase (n-C18:0) | 2 H+ + Octadecanoyl-ACP + 1-octadecanoyl-sn-glycerol 3-phosphate => ACP + 1,2-dioctadecanoyl-sn-glycerol 3-phosphate | cytosol | 2.3.1.51 | - | -
rxn08311_c0: CDP-diacylglycerol synthetase (n-C18:0) | CTP + 1,2-dioctadecanoyl-sn-glycerol 3-phosphate => PPi + H+ + CDP-1,2-dioctadecanoylglycerol | cytosol | 2.7.7.41 | - | -
rxn09210_c0: Phosphatidylserine syntase (n-C18:0) | L-Serine + CDP-1,2-dioctadecanoylglycerol => CMP + 2 H+ + phosphatidylserine dioctadecanoyl | cytosol | 2.7.8.8 | bin26.fa_assembly.RAST.CDS.1495_mRNA and bin26.fa_assembly.RAST.CDS.644 and bin26.fa_assembly.RAST.CDS.1495 and bin26.fa_assembly.RAST.CDS.644_mRNA | -
rxn09202_c0: Phosphatidylserine decarboxylase (n-C18:0) | 2 H+ + phosphatidylserine dioctadecanoyl => CO2 + phosphatidylethanolamine dioctadecanoyl | cytosol | 4.1.1.65 | bin26.fa_assembly.RAST.CDS.1496 and bin26.fa_assembly.RAST.CDS.1496_mRNA | -
rxn09113_c0: Phosphatidylglycerol synthase (n-C18:0) | Glycerol-3-phosphate + CDP-1,2-dioctadecanoylglycerol <=> CMP + Phosphatidylglycerophosphate dioctadecanoyl | cytosol | 2.7.8.5 | bin26.fa_assembly.RAST.CDS.1977_mRNA and bin26.fa_assembly.RAST.CDS.1432_mRNA and bin26.fa_assembly.RAST.CDS.1432 and bin26.fa_assembly.RAST.CDS.1977 | -
rxn09106_c0: phosphatidylglycerol phosphate phosphatase (n-C18:0) | H2O + Phosphatidylglycerophosphate dioctadecanoyl => Phosphate + H+ + Phosphatidylglycerol dioctadecanoyl | cytosol | 3.1.3.27 | - | -
rxn09111_c0: Phosphatidylglycerol synthase (n-C16:0) | Glycerol-3-phosphate + CDP-1,2-dihexadecanoylglycerol <=> CMP + Phosphatidylglycerophosphate dihexadecanoyl | cytosol | 2.7.8.5 | bin26.fa_assembly.RAST.CDS.1977_mRNA and bin26.fa_assembly.RAST.CDS.1432_mRNA and bin26.fa_assembly.RAST.CDS.1432 and bin26.fa_assembly.RAST.CDS.1977 | -
rxn08300_c0: diacylglycerol kinase (n-C18:1) | ATP + 1,2-Diacyl-sn-glycerol dioctadec-11-enoyl <=> ADP + 1,2-dioctadec-11-enoyl-sn-glycerol 3-phosphate | cytosol | 2.7.1.107 | bin26.fa_assembly.RAST.CDS.528 and bin26.fa_assembly.RAST.CDS.528_mRNA | -
rxn08297_c0: diacylglycerol kinase (n-C16:0) | ATP + 1,2-Diacyl-sn-glycerol dihexadecanoyl => ADP + 1,2-dihexadecanoyl-sn-glycerol 3-phosphate | cytosol | 2.7.1.107 | bin26.fa_assembly.RAST.CDS.528 and bin26.fa_assembly.RAST.CDS.528_mRNA | -
rxn09114_c0: Phosphatidylglycerol synthase (n-C18:1) | Glycerol-3-phosphate + CDP-1,2-dioctadec-11-enoylglycerol <=> CMP + Phosphatidylglycerophosphate dioctadec-11-enoyl | cytosol | 2.7.8.5 | bin26.fa_assembly.RAST.CDS.1977_mRNA and bin26.fa_assembly.RAST.CDS.1432_mRNA and bin26.fa_assembly.RAST.CDS.1432 and bin26.fa_assembly.RAST.CDS.1977 | -
rxn08546_c0: glycerol-3-phosphate acyltransferase (C12:0) | Glycerol-3-phosphate + Dodecanoyl-ACP => ACP + 1-dodecanoyl-sn-glycerol 3-phosphate | cytosol | 2.3.1.15 | bin26.fa_assembly.RAST.CDS.704 and bin26.fa_assembly.RAST.CDS.222 and bin26.fa_assembly.RAST.CDS.1422 and bin26.fa_assembly.RAST.CDS.1422_mRNA and bin26.fa_assembly.RAST.CDS.704_mRNA and bin26.fa_assembly.RAST.CDS.222_mRNA | -
rxn09205_c0: Phosphatidylserine syntase (n-C12:0) | L-Serine + CDP-1,2-didodecanoylglycerol => CMP + 2 H+ + phosphatidylserine didodecanoyl | cytosol | 2.7.8.8 | bin26.fa_assembly.RAST.CDS.1495_mRNA and bin26.fa_assembly.RAST.CDS.644 and bin26.fa_assembly.RAST.CDS.1495 and bin26.fa_assembly.RAST.CDS.644_mRNA | -
rxn09197_c0: Phosphatidylserine decarboxylase (n-C12:0) | 2 H+ + phosphatidylserine didodecanoyl => CO2 + phosphatidylethanolamine didodecanoyl | cytosol | 4.1.1.65 | bin26.fa_assembly.RAST.CDS.1496 and bin26.fa_assembly.RAST.CDS.1496_mRNA | -
rxn08299_c0: diacylglycerol kinase (n-C18:0) | ATP + 1,2-Diacyl-sn-glycerol dioctadecanoyl => ADP + 1,2-dioctadecanoyl-sn-glycerol 3-phosphate | cytosol | 2.7.1.107 | bin26.fa_assembly.RAST.CDS.528 and bin26.fa_assembly.RAST.CDS.528_mRNA | -
rxn08547_c0: glycerol-3-phosphate acyltransferase (C14:0) | Glycerol-3-phosphate + Myristoyl-ACP => ACP + 1-tetradecanoyl-sn-glycerol 3-phosphate | cytosol | 2.3.1.15 | bin26.fa_assembly.RAST.CDS.1422 and bin26.fa_assembly.RAST.CDS.1422_mRNA | -
rxn08084_c0: 1-tetradecanoyl-sn-glycerol 3-phosphate O-acyltransferase (n-C14:0) | H+ + Myristoyl-ACP + 1-tetradecanoyl-sn-glycerol 3-phosphate => ACP + 1,2-ditetradecanoyl-sn-glycerol 3-phosphate | cytosol | 2.3.1.51 | bin26.fa_assembly.RAST.CDS.1037_mRNA and bin26.fa_assembly.RAST.CDS.1037 | -
rxn08552_c0: glycerol-3-phosphate acyltransferase (C18:1) | 2 H+ + Glycerol-3-phosphate + Octadecenoyl-ACP => ACP + 1-octadec-11-enoyl-sn-glycerol 3-phosphate | cytosol | 2.3.1.15 | bin26.fa_assembly.RAST.CDS.1422 and bin26.fa_assembly.RAST.CDS.1422_mRNA | -
rxn08089_c0: 1-octadec-7-enoyl-sn-glycerol 3-phosphate O-acyltransferase (n-C18:1) | H+ + Octadecenoyl-ACP + 1-octadec-11-enoyl-sn-glycerol 3-phosphate => ACP + 1,2-dioctadec-11-enoyl-sn-glycerol 3-phosphate | cytosol | 2.3.1.51 | bin26.fa_assembly.RAST.CDS.1037_mRNA and bin26.fa_assembly.RAST.CDS.1037 | -
rxn09110_c0: Phosphatidylglycerol synthase (n-C14:1) | Glycerol-3-phosphate + CDP-1,2-ditetradec-7-enoylglycerol <=> CMP + Phosphatidylglycerophosphate ditetradec-7-enoyl | cytosol | 2.7.8.5 | bin26.fa_assembly.RAST.CDS.1977_mRNA and bin26.fa_assembly.RAST.CDS.1432_mRNA and bin26.fa_assembly.RAST.CDS.1432 and bin26.fa_assembly.RAST.CDS.1977 | -
rxn09211_c0: Phosphatidylserine syntase (n-C18:1) | L-Serine + CDP-1,2-dioctadec-11-enoylglycerol => CMP + 2 H+ + phosphatidylserine dioctadec-11-enoyl | cytosol | 2.7.8.8 | bin26.fa_assembly.RAST.CDS.1495_mRNA and bin26.fa_assembly.RAST.CDS.644 and bin26.fa_assembly.RAST.CDS.1495 and bin26.fa_assembly.RAST.CDS.644_mRNA | -
rxn09203_c0: Phosphatidylserine decarboxylase (n-C18:1) | 2 H+ + phosphatidylserine dioctadec-11-enoyl => CO2 + phosphatidylethanolamine dioctadec-11-enoyl | cytosol | 4.1.1.65 | bin26.fa_assembly.RAST.CDS.1496 and bin26.fa_assembly.RAST.CDS.1496_mRNA | -
rxn08548_c0: glycerol-3-phosphate acyltransferase (C14:1) | 2 H+ + Glycerol-3-phosphate + Tetradecenoyl-ACP => ACP + 1-tetradec-7-enoyl-sn-glycerol 3-phosphate | cytosol | 2.3.1.15 | bin26.fa_assembly.RAST.CDS.704 and bin26.fa_assembly.RAST.CDS.222 and bin26.fa_assembly.RAST.CDS.1422 and bin26.fa_assembly.RAST.CDS.1422_mRNA and bin26.fa_assembly.RAST.CDS.704_mRNA and bin26.fa_assembly.RAST.CDS.222_mRNA | -
rxn09109_c0: Phosphatidylglycerol synthase (n-C14:0) | Glycerol-3-phosphate + CDP-1,2-ditetradecanoylglycerol <=> CMP + Phosphatidylglycerophosphate ditetradecanoyl | cytosol | 2.7.8.5 | bin26.fa_assembly.RAST.CDS.1977_mRNA and bin26.fa_assembly.RAST.CDS.1432_mRNA and bin26.fa_assembly.RAST.CDS.1432 and bin26.fa_assembly.RAST.CDS.1977 | -
rxn08550_c0: glycerol-3-phosphate acyltransferase (C16:1) | 2 H+ + Glycerol-3-phosphate + Hexadecenoyl-ACP => ACP + 1-hexadec-9-enoyl-sn-glycerol 3-phosphate | cytosol | 2.3.1.15 | bin26.fa_assembly.RAST.CDS.1422 and bin26.fa_assembly.RAST.CDS.1422_mRNA | -
rxn08294_c0: diacylglycerol kinase (n-C12:0) | ATP + 1,2-Diacyl-sn-glycerol didodecanoyl => ADP + 1,2-didodecanoyl-sn-glycerol 3-phosphate | cytosol | 2.7.1.107 | bin26.fa_assembly.RAST.CDS.528 and bin26.fa_assembly.RAST.CDS.528_mRNA | -
rxn08549_c0: glycerol-3-phosphate acyltransferase (C16:0) | 2 H+ + Glycerol-3-phosphate + Palmitoyl-ACP => ACP + 1-hexadecanoyl-sn-glycerol 3-phosphate | cytosol | 2.3.1.15 | (bin26.fa_assembly.RAST.CDS.1422 and bin26.fa_assembly.RAST.CDS.1422_mRNA) or (bin26.fa_assembly.RAST.CDS.222_mRNA and bin26.fa_assembly.RAST.CDS.704 and bin26.fa_assembly.RAST.CDS.222 and bin26.fa_assembly.RAST.CDS.704_mRNA) | -
rxn09207_c0: Phosphatidylserine syntase (n-C14:1) | L-Serine + CDP-1,2-ditetradec-7-enoylglycerol => CMP + 2 H+ + phosphatidylserine ditetradec-7-enoyl | cytosol | 2.7.8.8 | bin26.fa_assembly.RAST.CDS.1495_mRNA and bin26.fa_assembly.RAST.CDS.644 and bin26.fa_assembly.RAST.CDS.1495 and bin26.fa_assembly.RAST.CDS.644_mRNA | -
rxn09199_c0: Phosphatidylserine decarboxylase (n-C14:1) | 2 H+ + phosphatidylserine ditetradec-7-enoyl => CO2 + phosphatidylethanolamine ditetradec-7-enoyl | cytosol | 4.1.1.65 | bin26.fa_assembly.RAST.CDS.1496 and bin26.fa_assembly.RAST.CDS.1496_mRNA | -
rxn09108_c0: Phosphatidylglycerol synthase (n-C12:0) | Glycerol-3-phosphate + CDP-1,2-didodecanoylglycerol <=> CMP + Phosphatidylglycerophosphate didodecanoyl | cytosol | 2.7.8.5 | bin26.fa_assembly.RAST.CDS.1977_mRNA and bin26.fa_assembly.RAST.CDS.1432_mRNA and bin26.fa_assembly.RAST.CDS.1432 and bin26.fa_assembly.RAST.CDS.1977 | -
rxn09208_c0: Phosphatidylserine syntase (n-C16:0) | L-Serine + CDP-1,2-dihexadecanoylglycerol => CMP + 2 H+ + phosphatidylserine dihexadecanoyl | cytosol | 2.7.8.8 | bin26.fa_assembly.RAST.CDS.1495_mRNA and bin26.fa_assembly.RAST.CDS.644 and bin26.fa_assembly.RAST.CDS.1495 and bin26.fa_assembly.RAST.CDS.644_mRNA | -
rxn09200_c0: Phosphatidylserine decarboxylase (n-C16:0) | 2 H+ + phosphatidylserine dihexadecanoyl => CO2 + phosphatidylethanolamine dihexadecanoyl | cytosol | 4.1.1.65 | bin26.fa_assembly.RAST.CDS.1496 and bin26.fa_assembly.RAST.CDS.1496_mRNA | -
rxn08295_c0: diacylglycerol kinase (n-C14:0) | ATP + 1,2-Diacyl-sn-glycerol ditetradecanoyl => ADP + 1,2-ditetradecanoyl-sn-glycerol 3-phosphate | cytosol | 2.7.1.107 | bin26.fa_assembly.RAST.CDS.528 and bin26.fa_assembly.RAST.CDS.528_mRNA | -
rxn09112_c0: Phosphatidylglycerol synthase (n-C16:1) | Glycerol-3-phosphate + CDP-1,2-dihexadec-9-enoylglycerol <=> CMP + Phosphatidylglycerophosphate dihexadec-9-enoyl | cytosol | 2.7.8.5 | bin26.fa_assembly.RAST.CDS.1977_mRNA and bin26.fa_assembly.RAST.CDS.1432_mRNA and bin26.fa_assembly.RAST.CDS.1432 and bin26.fa_assembly.RAST.CDS.1977 | -
rxn08298_c0: diacylglycerol kinase (n-C16:1) | ATP + 1,2-Diacyl-sn-glycerol dihexadec-9-enoyl => ADP + 1,2-dihexadec-9-enoyl-sn-glycerol 3-phosphate | cytosol | 2.7.1.107 | bin26.fa_assembly.RAST.CDS.528 and bin26.fa_assembly.RAST.CDS.528_mRNA | -